23974 (SBRG/Pseudomonas_putida_GEMs): Nitrogen metabolism
Organism: an organism or community that the file does not name
13 reactions and 12 genes.
The model file names no subsystems; reactions are grouped by the subsystem or pathway that their identifiers have in BiGG, VMH, KEGG or MetaCyc, so a group may be only a fragment of its pathway.

- Agmatine + H2O => N-Carbamoylputrescine + H+ + Ammonium in the cytosol. agmatine deaminase (EC 3.5.3.12), encoded by PP_0266.
- N-Carbamoylputrescine + 2 H2O + 2 H+ => Bicarbonate + Ammonium + Putrescine in the cytosol. N carbamoylputrescine amidohydrolase (EC 3.5.1.53), encoded by PP_5340.
- Cyanate + H+ + Bicarbonate => Carbamate + CO2 in the cytosol. Cyanate lyase, encoded by 12633_01687.
- Allantoin + H2O => Allantoate + H+ in the cytosol. allantoinase (EC 3.5.2.5), encoded by PP_4286.
- ATP + CO2 + Ammonium <=> ADP + Carbamoyl phosphate + 2 H+ in the cytosol. Carbamate kinase (EC 2.7.2.2), encoded by PP_0999.
- CO2 + H2O <=> Carbonic acid in the cytosol. carboxylic acid dissociation (EC 4.2.1.1), encoded by PP_0100.
- NADH + 2 Nitric oxide + 2 O2 => H+ + NAD+ + 2 Nitrate in the cytosol. nitric oxide dioxygenase (EC 1.14.12.17), encoded by PP_0808.
- H+ + NADH + Nitrate => H2O + NAD+ + Nitrite in the cytosol. nitrate reductase NADH (EC 1.7.1.1), encoded by PP_1703.
- NADPH + 2 Nitric oxide + 2 O2 => H+ + NADP+ + 2 Nitrate in the cytosol. nitric oxide dioxygenase (EC 1.14.12.17), encoded by PP_0808.
- H2O + 2 H+ + (-)-Ureidoglycolate => CO2 + Glyoxylate + 2 Ammonium in the cytosol. Ureidoglycolate hydrolase (EC 3.5.3.19), encoded by PP_4288.
- H2O + O2 + Tyramine => 4-Hydroxyphenylacetaldehyde + Hydrogen peroxide + Ammonium in the compartment p. Tyramine:oxygen oxidoreductase(deaminating)(flavin-containing) (periplasm) (EC 1.4.3.21, 1.4.3.22, 1.4.3.4), encoded by tynA.
- Formamide + H2O => Formate + H+ + Ammonium in the cytosol. Formamidase (EC 3.5.1.49), encoded by 31800_02109.
- 2-Oxoglutarate + L-Glutamine + H+ + NADPH => 2 L-Glutamate + NADP+ in the chloroplast. Glutamate synthase (NADPH) (EC 1.4.1.13), encoded by 12633_00292.

Genes: PP_0266, PP_4286, PP_0999, PP_5340, PP_0100, PP_0808, PP_1703, PP_4288, tynA, 31800_02109, 12633_01687, 12633_00292